Cardiolipin Biosynthesis CL(i-12:0/i-19:0/a-15:0/a-17:0)[rac] (SMP0470589)

Organism: Homo sapiens
Category: Metabolite Pathway / Metabolic

Description:
Cardiolipin (CL) is an important component of the inner mitochondrial membrane where it constitutes about 20% of the total lipid composition. It is essential for the optimal function of numerous enzymes that are involved in mitochondrial energy metabolism (Wikipedia). Cardiolipin biosynthesis occurs mainly in the mitochondria, but there also exists an alternative synthesis route for CDP-diacylglycerol that takes place in the endoplasmic reticulum. This second route may supplement this pathway. All membrane-localized enzymes are coloured dark green in the image. First, dihydroxyacetone phosphate (or glycerone phosphate) from glycolysis is used by the cytosolic enzyme glycerol-3-phosphate dehydrogenase [NAD(+)] to synthesize sn-glycerol 3-phosphate. Second, the mitochondrial outer membrane enzyme glycerol-3-phosphate acyltransferase esterifies an acyl-group to the sn-1 position of sn-glycerol 3-phosphate to form 1-acyl-sn-glycerol 3-phosphate (lysophosphatidic acid or LPA). Third, the enzyme 1-acyl-sn-glycerol-3-phosphate acyltransferase converts LPA into phosphatidic acid (PA or 1,2-diacyl-sn-glycerol 3-phosphate) by esterifying an acyl-group to the sn-2 position of the glycerol backbone. PA is then transferred to the inner mitochondrial membrane to continue cardiolipin synthesis. Fourth, magnesium-dependent phosphatidate cytidylyltransferase catalyzes the conversion of PA into CDP-diacylglycerol. Fifth, CDP-diacylglycerol--glycerol-3-phosphate 3-phosphatidyltransferase synthesizes phosphatidylglycerophosphate (PGP). Sixth, phosphatidylglycerophosphatase and protein-tyrosine phosphatase dephosphorylates PGP to form phosphatidylglycerol (PG). Last, cardiolipin synthase catalyzes the synthesis of cardiolipin by transferring a phosphatidyl group from a second CDP-diacylglycerol to PG. It requires a divalent metal cation cofactor.

References:
PMID 16678169, PMID 21173190, PMID 22409430, PMID 18238778, PMID 16460752, PMID 24549054, PMID 7772607, PMID 14702039, PMID 17974005